Polyketide sugar unit biosynthesis - Salmonella enterica subsp. enterica serovar Heidelberg CFSAN002069
KEGG pathway senh00523
Organism: Salmonella enterica subsp. enterica serovar Heidelberg CFSAN002069 (Prokaryotes > Bacteria > Enterobacteria > Salmonella)
Genes are placed on KEGG's reference pathway by orthology. The organism may not use every step.
Only part of this genome's gene assignments is listed here.
Class: Metabolism > Metabolism of terpenoids and polyketides

[dTDP-L-Rha biosynthesis, Glc-1P => dTDP-L-Rha (module M00793, complete in this genome)]
(1) D-Glucose 1-phosphate => dTDP-glucose. dTTP + D-Glucose 1-phosphate <=> Diphosphate + dTDP-glucose (R02328, EC 2.7.7.24). Catalysed by glucose-1-phosphate thymidylyltransferase: CFSAN002069_21345.
(2) dTDP-glucose => dTDP-4-oxo-6-deoxy-D-glucose. dTDP-glucose <=> dTDP-4-oxo-6-deoxy-D-glucose + H2O (R06513, EC 4.2.1.46). Catalysed by dTDP-glucose 4,6-dehydratase: CFSAN002069_12430, CFSAN002069_21335.
(3) dTDP-4-oxo-6-deoxy-D-glucose <=> dTDP-4-dehydro-beta-L-rhamnose (R06514, EC 5.1.3.13). Catalysed by dTDP-4-dehydrorhamnose 3,5-epimerase: CFSAN002069_21350.
(4) dTDP-4-dehydro-beta-L-rhamnose => dTDP-L-rhamnose. dTDP-L-rhamnose + NADP+ <=> dTDP-4-dehydro-beta-L-rhamnose + NADPH + H+ (R02777, EC 1.1.1.133). Catalysed by dTDP-4-dehydrorhamnose reductase: CFSAN002069_21340.

[Modules complete in this genome]
* dTDP-L-Rha biosynthesis, Glc-1P => dTDP-L-Rha (M00793)
